One subsystem of AGORA2 Escherichia coli O111 H11 str CFSAN001630, a genome-scale metabolic model of Escherichia coli O111 H11 str CFSAN001630, version 2.01: 14 reactions and 13 genes.

1. 3,4-Dihydroxy-2-butanone-4-phosphate synthase, EC 4.1.99.12
   D-ribulose 5-phosphate(2-) → 3,4-dihydroxy-2-butanone 4-phosphate + Formate + proton  (cytosol)
   Genes: 1232151.3.2785_6.peg

2. riboflavin synthase, EC 2.5.1.9
   4-(1-D-Ribitylamino)-5-aminouracil + 3,4-dihydroxy-2-butanone 4-phosphate → 6,7-Dimethyl-8-(1-D-ribityl)lumazine + 2 Water + hydrogenphosphate  (cytosol)
   Genes: 1232151.3.5535_8.peg

3. riboflavin synthase, EC 2.5.1.9
   2 6,7-Dimethyl-8-(1-D-ribityl)lumazine → 4-(1-D-Ribitylamino)-5-aminouracil + Riboflavin  (cytosol)
   Genes: 1232151.3.4357_10.peg

4. Riboflavin Kinase, EC 2.7.1.26
   ATP + Riboflavin → ADP + FMN + proton  (cytosol)
   Genes: 1232151.3.4716_17_19.peg

5. FMN Adenylyltransferase, EC 2.7.7.2
   ATP + FMN + proton → Flavin adenine dinucleotide oxidized + Diphosphate  (cytosol)
   Genes: 1232151.3.4716_17_19.peg

6. FMN reductase, EC 1.5.1.29
   FMN + proton + Nicotinamide adenine dinucleotide - reduced → Reduced FMN + Nicotinamide adenine dinucleotide  (cytosol)
   Genes: CFSAN001630_RS03855

7. diaminohydroxyphosphoribosylaminopryrimidine deaminase (25drapp), EC 3.5.4.26
   2,5-Diamino-6-(ribosylamino)-4-(3H)-pyrimidinone 5-phosphate + Water + proton → 5-Amino-6-(5-phosphoribosylamino)uracil + Ammonium  (cytosol)
   Genes: 1232151.3.5536_2_5.peg

8. 5-amino-6-(5-phosphoribosylamino)uracil reductase, EC 1.1.1.193
   5-Amino-6-(5-phosphoribosylamino)uracil + proton + Nicotinamide adenine dinucleotide phosphate - reduced → 5-Amino-6-(5-phosphoribitylamino)uracil + Nicotinamide adenine dinucleotide phosphate  (cytosol)
   Genes: 1232151.3.5536_2_5.peg

9. pyrimidine phosphatase, EC 3.1.3.-
   5-Amino-6-(5-phosphoribitylamino)uracil + Water → 4-(1-D-Ribitylamino)-5-aminouracil + hydrogenphosphate  (cytosol)

10. Ferroxidase, EC 1.16.3.1
   4 Fe2+ + 4 proton + O2 → 4 Fe3+ + 2 Water  (cytosol)
   Genes: CFSAN001630_RS13970

11. GTP cyclohydrolase II, EC 3.5.4.25
   GTP + 3 Water → 2,5-Diamino-6-hydroxy-4-(5-phosphoribosylamino)-pyrimidine + Formate + 2 proton + Diphosphate  (cytosol)
   Genes: 1232151.3.4971.peg

12. diaminohydroxyphosphoribosylaminopyrimidine deaminase, EC 3.5.4.26
   2,5-Diamino-6-hydroxy-4-(5-phosphoribosylamino)-pyrimidine + Water + proton → 5-Amino-6-(5-phosphoribosylamino)uracil + Ammonium  (cytosol)
   Genes: CFSAN001630_RS28430 and CFSAN001630_RS28430

13. GTP diphosphokinase, EC 2.7.6.5
   ATP + GTP → AMP + Guanosine 3-diphosphate 5-triphosphate + proton  (cytosol)
   Genes: CFSAN001630_RS26830 or CFSAN001630_RS12860

14. 5-Nucleotidase (dTMP), EC 3.1.3.35, 3.1.3.5, 3.1.3.89
   Water + NMN → hydrogenphosphate + N-Ribosylnicotinamide  (cytosol)
   Genes: CFSAN001630_RS28085 or CFSAN001630_RS07175

Genes: 1232151.3.5536_2_5.peg, 1232151.3.2785_6.peg, CFSAN001630_RS28430, CFSAN001630_RS13970, 1232151.3.4716_17_19.peg, CFSAN001630_RS03855, 1232151.3.4971.peg, CFSAN001630_RS26830, CFSAN001630_RS12860, CFSAN001630_RS28085, CFSAN001630_RS07175, 1232151.3.5535_8.peg, 1232151.3.4357_10.peg

Subsystem: Vitamin B2 metabolism